Glycerol and Glycerol-3-phosphate Uptake and Utilization in Escherichia coli str. K-12 substr. W3110
Subsystem of Escherichia_coli_W3110_SEED_model (yw595/SEED), a genome-scale metabolic model of Escherichia coli str. K-12 substr. W3110. It holds 8 reactions and 11 genes.

- HCN + H2S2O3 <-> Sulfite + Thiocyanate in the cytosol. thiosulfate:cyanide sulfurtranserase (EC 2.8.1.1), encoded by peg.3702.
- ATP + Glycerol <-> ADP + Glycerol-3-phosphate in the cytosol. ATP:glycerol 3-phosphotransferase (EC 2.7.1.30), encoded by peg.3219.
- H2O + Glycerophosphoethanolamine <-> Glycerol-3-phosphate + Aminoethanol in the cytosol. sn-Glycero-3-phosphoethanolamine glycerophosphohydrolase (EC 3.1.4.46), encoded by (peg.2172) or (peg.3679).
- NAD + Glycerol-3-phosphate <-> NADH + H+ + Glycerone-phosphate in the cytosol. sn-Glycerol-3-phosphate:NAD+ 2-oxidoreductase (EC 1.1.1.8), encoded by peg.3519.
- FAD + Glycerol-3-phosphate <-> Glycerone-phosphate + FADH2 in the cytosol. sn-Glycerol-3-phosphate:(acceptor) 2-oxidoreductase (EC 1.1.99.5), encoded by (peg.2174 and peg.2175 and peg.2176) or (peg.3701).
- NADP + Glycerol-3-phosphate <-> NADPH + H+ + Glycerone-phosphate in the cytosol. sn-Glycerol-3-phosphate:NADP+ 2-oxidoreductase (EC 1.1.1.94), encoded by peg.3519.
- H2O + Glycerophosphocholine <-> Glycerol-3-phosphate + Choline in the cytosol. sn-Glycero-3-phosphocholine glycerophosphohydrolase (EC 3.1.4.46), encoded by (peg.2172) or (peg.3679).
- NAD + Glycerol <-> NADH + H+ + Glycerone in the cytosol. Glycerol:NAD+ oxidoreductase (EC 1.1.1.6), encoded by (peg.3200) or (peg.583).